Cardiolipin Biosynthesis CL(i-13:0/a-13:0/i-20:0/a-25:0) (SMP0055520, PW056437)

Organism: Homo sapiens
Category: Disease

Summary
Cardiolipin (CL) is an important component of the inner mitochondrial membrane where it constitutes about 20% of the total lipid composition. It is essential for the optimal function of numerous enzymes that are involved in mitochondrial energy metabolism. (Wikipedia) Cardiolipin biosynthesis occurs mainly in the mitochondria, but there also exists an alternative synthesis route for CDP-diacylglycerol that takes place in the endoplasmic reticulum. This second route may supplement this pathway. All membrane-localized enzymes are coloured dark green in the image. First, dihydroxyacetone phosphate (or glycerone phosphate) from glycolysis is used by the cytosolic enzyme glycerol-3-phosphate dehydrogenase [NAD(+)] to synthesize sn-glycerol 3-phosphate. Second, the mitochondrial outer membrane enzyme glycerol-3-phosphate acyltransferase esterifies an acyl-group to the sn-1 position of sn-glycerol 3-phosphate to form 1-acyl-sn-glycerol 3-phosphate (lysophosphatidic acid or LPA). Third, the enzyme 1-acyl-sn-glycerol-3-phosphate acyltransferase converts LPA into phosphatidic acid (PA or 1,2-diacyl-sn-glycerol 3-phosphate) by esterifying an acyl-group to the sn-2 position of the glycerol backbone. PA is then transferred to the inner mitochondrial membrane to continue cardiolipin synthesis. Fourth, magnesium-dependent phosphatidate cytidylyltransferase catalyzes the conversion of PA into CDP-diacylglycerol. Fifth, CDP-diacylglycerol--glycerol-3-phosphate 3-phosphatidyltransferase synthesizes phosphatidylglycerophosphate (PGP). Sixth, phosphatidylglycerophosphatase and protein-tyrosine phosphatase dephosphorylates PGP to form phosphatidylglycerol (PG). Last, cardiolipin synthase catalyzes the synthesis of cardiolipin by transferring a phosphatidyl group from a second CDP-diacylglycerol to PG. It requires a divalent metal cation cofactor. Newly synthesized cardiolipins undergo remodeling, a process carried out by the enzyme tafazzin. A mutated tafazzin gene disrupts this post-synthetic remodeling and causes Barth syndrome (BTHS), an X-linked human disease (PMID: 16973164). BTHS patients seem to lack acyl specificity and consequently, many potential cardiolipin species can exist (PMID: 16226238).

Proteins
Phosphatidate cytidylyltransferase 2 (CDS2, O95674); Cardiolipin synthase (CRLS1, Q9UJA2); CDP-diacylglycerol--glycerol-3-phosphate 3-phosphatidyltransferase, mitochondrial (PGS1, Q32NB8); Glycerol-3-phosphate acyltransferase 1, mitochondrial (GPAM, Q9HCL2); Glycerol-3-phosphate dehydrogenase [NAD(+)], cytoplasmic (GPD1, P21695); Phosphatidylglycerophosphatase and protein-tyrosine phosphatase 1 (PTPMT1, Q8WUK0); 1-acyl-sn-glycerol-3-phosphate acyltransferase epsilon (AGPAT5, Q9NUQ2)

Metabolites
Anteisotridecanoyl-CoA; CDP-DG(i-13:0/a-13:0); CDP-DG(i-20:0/a-25:0); CL(i-13:0/a-13:0/i-20:0/a-25:0); Coenzyme A; Cytidine monophosphate; Cytidine triphosphate; Dihydroxyacetone phosphate; Glycerol 3-phosphate; Hydrogen Ion; Isotridecanoyl-CoA; LPA(i-13:0/0:0); NAD; NADH; PA(i-13:0/a-13:0); PG(i-13:0/a-13:0); PGP(i-13:0/a-13:0); Phosphate; Pyrophosphate; Water

Reactions and transport
1. NADH + Dihydroxyacetone phosphate + Hydrogen Ion => NAD + Glycerol 3-phosphate; catalyst: Glycerol-3-phosphate dehydrogenase [NAD(+)], cytoplasmic (GPD1)
2. Isotridecanoyl-CoA + Glycerol 3-phosphate => Coenzyme A + LPA(i-13:0/0:0); catalyst: Glycerol-3-phosphate acyltransferase 1, mitochondrial (GPAM)
3. Anteisotridecanoyl-CoA + LPA(i-13:0/0:0) => Coenzyme A + PA(i-13:0/a-13:0); catalyst: 1-acyl-sn-glycerol-3-phosphate acyltransferase epsilon (AGPAT5)
4. Cytidine triphosphate + PA(i-13:0/a-13:0) => CDP-DG(i-13:0/a-13:0) + Pyrophosphate; catalyst: Phosphatidate cytidylyltransferase 2 (CDS2); EC 2.7.7.41
5. CDP-DG(i-13:0/a-13:0) + Glycerol 3-phosphate => Cytidine monophosphate + PGP(i-13:0/a-13:0); catalyst: CDP-diacylglycerol--glycerol-3-phosphate 3-phosphatidyltransferase, mitochondrial (PGS1); EC 2.7.8.5
6. PGP(i-13:0/a-13:0) + Water => PG(i-13:0/a-13:0) + Phosphate; catalyst: Phosphatidylglycerophosphatase and protein-tyrosine phosphatase 1 (PTPMT1)
7. CDP-DG(i-20:0/a-25:0) + PG(i-13:0/a-13:0) => Cytidine monophosphate + CL(i-13:0/a-13:0/i-20:0/a-25:0); catalyst: Cardiolipin synthase (CRLS1)

Linked pathways
Glycolysis via Dihydroxyacetone phosphate

References
PMID 16678169, PMID 21173190, PMID 22409430, PMID 18238778, PMID 16460752, PMID 24549054, PMID 7772607, PMID 14702039, PMID 17974005